Biosynthesis of cofactors - Methylorubrum extorquens CM4 (part 1 of 2)
KEGG pathway mch01240
Organism: Methylorubrum extorquens CM4 (Prokaryotes > Bacteria > Alphaproteobacteria > Methylorubrum)
Derived from the reference map by orthology, which does not show that the pathway is active here.
Class: Pathway map

[Cobalamin biosynthesis, aerobic, uroporphyrinogen III => precorrin 2 => cobyrinate a,c-diamide (module M00925, complete in this genome)]
(1) Uroporphyrinogen III => Precorrin 2. 2 S-Adenosyl-L-methionine + Uroporphyrinogen III <=> 2 S-Adenosyl-L-homocysteine + Precorrin 2 (R03194, EC 2.1.1.107). Catalysed by uroporphyrin-III C-methyltransferase / precorrin-2 dehydrogenase / sirohydrochlorin ferrochelatase: Mchl_3547; uroporphyrin-III C-methyltransferase: Mchl_5731.
(2) Precorrin 2 => Precorrin 3A. S-Adenosyl-L-methionine + Precorrin 2 <=> S-Adenosyl-L-homocysteine + Precorrin 3A + H+ (R03948, EC 2.1.1.130). Catalysed by precorrin-2/cobalt-factor-2 C20-methyltransferase: Mchl_1711, Mchl_5690.
(3) Precorrin 3A => Precorrin 3B. Precorrin 3A + Oxygen + NADH + H+ <=> Precorrin 3B + NAD+ + H2O (R05217, EC 1.14.13.83). Catalysed by precorrin-3B synthase: Mchl_1713.
(4) Precorrin 3B => Precorrin 4. S-Adenosyl-L-methionine + Precorrin 3B <=> S-Adenosyl-L-homocysteine + Precorrin 4 (R05180, EC 2.1.1.131). Catalysed by precorrin-3B C17-methyltransferase / cobalt-factor III methyltransferase: Mchl_1710, Mchl_5689.
(5) Precorrin 4 => Precorrin 5. S-Adenosyl-L-methionine + Precorrin 4 <=> S-Adenosyl-L-homocysteine + Precorrin 5 (R05181, EC 2.1.1.133). Catalysed by precorrin-4/cobalt-precorrin-4 C11-methyltransferase: Mchl_1166, Mchl_5685.
(6) Precorrin 5 => Precorrin 6X. Precorrin 6X + Acetate + S-Adenosyl-L-homocysteine <=> Precorrin 5 + S-Adenosyl-L-methionine + H2O (R05219, EC 2.1.1.152). Catalysed by precorrin-6A synthase: Mchl_3694.
(7) Precorrin 6X => Precorrin 6Y. Precorrin 6Y + NADP+ <=> Precorrin 6X + NADPH + H+ (R05150, EC 1.3.1.54). Catalysed by precorrin-6A/cobalt-precorrin-6A reductase: Mchl_5189, Mchl_5688.
(8) Precorrin 6Y => Precorrin 8X. 2 S-Adenosyl-L-methionine + Precorrin 6Y <=> 2 S-Adenosyl-L-homocysteine + Precorrin 8X + CO2 (R05149, EC 2.1.1.132). Catalysed by precorrin-6B C5,15-methyltransferase / cobalt-precorrin-6B C5,C15-methyltransferase: Mchl_1161, Mchl_5687.
(9) Precorrin 8X <=> Hydrogenobyrinate (R05177, EC 5.4.99.61). Catalysed by precorrin-8X/cobalt-precorrin-8 methylmutase: Mchl_1712, Mchl_5691.
(10) Hydrogenobyrinate => Hydrogenobyrinate a,c diamide. Hydrogenobyrinate + 2 L-Glutamine + 2 ATP + 2 H2O <=> Hydrogenobyrinate a,c diamide + 2 Orthophosphate + 2 L-Glutamate + 2 ADP (R05224, EC 6.3.5.9). Catalysed by cobyrinic acid a,c-diamide synthase: Mchl_1167.
(11) Hydrogenobyrinate a,c diamide => Cob(II)yrinate a,c diamide. Hydrogenobyrinate a,c diamide + Cobalt ion + ATP + H2O <=> Cob(II)yrinate a,c diamide + Orthophosphate + ADP + H+ (R05227, EC 6.6.1.2). Catalysed by cobaltochelatase CobN: Mchl_1714; cobaltochelatase CobS: Mchl_3554; cobaltochelatase CobT: Mchl_3553.

[Pyrimidine ribonucleotide biosynthesis, UMP => UDP/UTP,CDP/CTP (module M00052, complete in this genome)]
(1) UMP <=> UDP. ATP + UMP <=> ADP + UDP (R00158, EC 2.7.4.22). Catalysed by uridylate kinase: Mchl_2349.
(2) UDP <=> UTP. ATP + UDP <=> ADP + UTP (R00156, EC 2.7.4.6). Catalysed by nucleoside-diphosphate kinase: Mchl_2288.
(3) UTP => CTP. ATP + UTP + Ammonia <=> ADP + Orthophosphate + CTP (R00571, EC 6.3.4.2). Catalysed by CTP synthase: Mchl_5124. Alternatively: ATP + UTP + L-Glutamine + H2O <=> ADP + Orthophosphate + CTP + L-Glutamate (R00573, EC 6.3.4.2). Catalysed by CTP synthase: Mchl_5124.
(4) CTP <=> CDP. ATP + CDP <=> ADP + CTP (R00570, EC 2.7.4.6). Catalysed by nucleoside-diphosphate kinase: Mchl_2288.

[NAD biosynthesis, aspartate => quinolinate => NAD (module M00115, complete in this genome)]
(1) L-Aspartate => Iminoaspartate. L-Aspartate + Oxygen <=> Iminoaspartate + Hydrogen peroxide (R00481, EC 1.4.3.16). Catalysed by L-aspartate oxidase: Mchl_2871.
(2) Iminoaspartate => Quinolinate. Quinolinate + 2 H2O + Orthophosphate <=> Iminoaspartate + Glycerone phosphate (R04292, EC 2.5.1.72). Catalysed by quinolinate synthase: Mchl_2870.
(3) Quinolinate => Nicotinate D-ribonucleotide. Nicotinate D-ribonucleotide + Diphosphate + CO2 <=> Quinolinate + 5-Phospho-alpha-D-ribose 1-diphosphate (R03348, EC 2.4.2.19). Catalysed by nicotinate-nucleotide pyrophosphorylase (carboxylating): Mchl_2872.
(4) Nicotinate D-ribonucleotide => Deamino-NAD+. ATP + Nicotinate D-ribonucleotide <=> Diphosphate + Deamino-NAD+ (R03005, EC 2.7.7.18). Catalysed by nicotinate-nucleotide adenylyltransferase: Mchl_3095.
(5) Deamino-NAD+ => NAD+. ATP + Deamino-NAD+ + L-Glutamine + H2O <=> AMP + Diphosphate + NAD+ + L-Glutamate (R00257, EC 6.3.5.1). Catalysed by NAD+ synthase (glutamine-hydrolysing): Mchl_4405.

[Coenzyme A biosynthesis, pantothenate => CoA (module M00120, complete in this genome)]
(1) Pantothenate => D-4'-Phosphopantothenate. ATP + Pantothenate <=> ADP + D-4'-Phosphopantothenate (R03018, EC 2.7.1.33). Catalysed by type I pantothenate kinase: Mchl_2777.
(2) D-4'-Phosphopantothenate => (R)-4'-Phosphopantothenoyl-L-cysteine. CTP + D-4'-Phosphopantothenate + L-Cysteine <=> CMP + Diphosphate + (R)-4'-Phosphopantothenoyl-L-cysteine (R04231, EC 6.3.2.5). Catalysed by phosphopantothenoylcysteine decarboxylase / phosphopantothenate---cysteine ligase: Mchl_4295.
(3) (R)-4'-Phosphopantothenoyl-L-cysteine => Pantetheine 4'-phosphate. (R)-4'-Phosphopantothenoyl-L-cysteine <=> Pantetheine 4'-phosphate + CO2 (R03269, EC 4.1.1.36). Catalysed by phosphopantothenoylcysteine decarboxylase / phosphopantothenate---cysteine ligase: Mchl_4295.
(4) Pantetheine 4'-phosphate => Dephospho-CoA. ATP + Pantetheine 4'-phosphate <=> Diphosphate + Dephospho-CoA (R03035, EC 2.7.7.3). Catalysed by pantetheine-phosphate adenylyltransferase: Mchl_5029.
(5) Dephospho-CoA => CoA. ATP + Dephospho-CoA <=> ADP + CoA (R00130, EC 2.7.1.24). Catalysed by dephospho-CoA kinase: Mchl_1766.

[Biotin biosynthesis, pimeloyl-ACP/CoA => biotin (module M00123, complete in this genome)]
(1) Pimeloyl-[acyl-carrier protein] => 8-Amino-7-oxononanoate. Pimeloyl-[acyl-carrier protein] + L-Alanine <=> 8-Amino-7-oxononanoate + Acyl-carrier protein + CO2 (R10124, EC 2.3.1.47). Catalysed by 8-amino-7-oxononanoate synthase: Mchl_0816, Mchl_2222.
(2) New starting compound: Pimeloyl-CoA => 8-Amino-7-oxononanoate. Pimeloyl-CoA + L-Alanine <=> 8-Amino-7-oxononanoate + CoA + CO2 (R03210, EC 2.3.1.47). Catalysed by 8-amino-7-oxononanoate synthase: Mchl_0816, Mchl_2222.
(3) 8-Amino-7-oxononanoate => 7,8-Diaminononanoate. S-Adenosyl-L-methionine + 8-Amino-7-oxononanoate <=> S-Adenosyl-4-methylthio-2-oxobutanoate + 7,8-Diaminononanoate (R03231, EC 2.6.1.62). Catalysed by adenosylmethionine---8-amino-7-oxononanoate aminotransferase: Mchl_0811.
(4) 7,8-Diaminononanoate => Dethiobiotin. ATP + 7,8-Diaminononanoate + CO2 <=> ADP + Orthophosphate + Dethiobiotin (R03182, EC 6.3.3.3). Catalysed by dethiobiotin synthetase: Mchl_2611.
(5) Dethiobiotin => Biotin. Dethiobiotin + Sulfur donor + 2 S-Adenosyl-L-methionine + 2 e- + 2 H+ <=> Biotin + 2 L-Methionine + 2 5'-Deoxyadenosine (R01078, EC 2.8.1.6). Catalysed by biotin synthase: Mchl_4375.

[Molybdenum cofactor biosynthesis, GTP => molybdenum cofactor (module M00880, complete in this genome)]
(1) GTP => (8S)-3',8-Cyclo-7,8-dihydroguanosine 5'-triphosphate. GTP + S-Adenosyl-L-methionine + Reduced acceptor <=> (8S)-3',8-Cyclo-7,8-dihydroguanosine 5'-triphosphate + 5'-Deoxyadenosine + L-Methionine + Acceptor (R09394, EC 4.1.99.22). Catalysed by GTP 3',8-cyclase: Mchl_2877.
(2) (8S)-3',8-Cyclo-7,8-dihydroguanosine 5'-triphosphate => Precursor Z. (8S)-3',8-Cyclo-7,8-dihydroguanosine 5'-triphosphate + H2O <=> Precursor Z + Diphosphate (R11372, EC 4.6.1.17). Catalysed by cyclic pyranopterin monophosphate synthase: Mchl_5136.
(3) Precursor Z => Molybdopterin. Precursor Z + 2 Thiocarboxy-[sulfur-carrier protein] <=> Molybdopterin + 2 Sulfur-carrier protein (R09395, EC 2.8.1.12). Catalysed by molybdopterin synthase catalytic subunit: Mchl_1786.
(4) Molybdopterin => Adenylated molybdopterin. ATP + Molybdopterin <=> Diphosphate + Adenylated molybdopterin (R09726, EC 2.7.7.75). Catalysed by molybdopterin adenylyltransferase: Mchl_0958.
(5) Adenylated molybdopterin => Molybdoenzyme molybdenum cofactor. Adenylated molybdopterin + Molybdate <=> Molybdoenzyme molybdenum cofactor + AMP + H2O (R09735, EC 2.10.1.1). Catalysed by molybdopterin molybdotransferase: Mchl_3071, Mchl_3072, Mchl_3074, Mchl_5137, Mchl_5512.

[Adenine ribonucleotide biosynthesis, IMP => ADP,ATP (module M00049, complete in this genome)]
(1) IMP => N6-(1,2-Dicarboxyethyl)-AMP. GTP + IMP + L-Aspartate <=> GDP + Orthophosphate + N6-(1,2-Dicarboxyethyl)-AMP (R01135, EC 6.3.4.4). Catalysed by adenylosuccinate synthase: Mchl_0962.
(2) N6-(1,2-Dicarboxyethyl)-AMP => AMP. N6-(1,2-Dicarboxyethyl)-AMP <=> Fumarate + AMP (R01083, EC 4.3.2.2). Catalysed by adenylosuccinate lyase: Mchl_0959.
(3) AMP => ADP. ATP + AMP <=> 2 ADP (R00127, EC 2.7.4.3). Catalysed by adenylate kinase: Mchl_2458.
(4) ADP => ATP. ATP + NDP <=> ADP + Nucleoside triphosphate (R00331, EC 2.7.4.6). Catalysed by nucleoside-diphosphate kinase: Mchl_2288.

[C1-unit interconversion, prokaryotes (module M00140, complete in this genome)]
(1) Tetrahydrofolate => 5,10-Methylenetetrahydrofolate. 5,10-Methylenetetrahydrofolate + Glycine + H2O <=> Tetrahydrofolate + L-Serine (R00945, EC 2.1.2.1). Catalysed by glycine hydroxymethyltransferase: Mchl_3495.
(2) 5,10-Methylenetetrahydrofolate <=> 5,10-Methenyltetrahydrofolate. 5,10-Methylenetetrahydrofolate + NADP+ <=> 5,10-Methenyltetrahydrofolate + NADPH (R01220, EC 1.5.1.5). Catalysed by methylenetetrahydrofolate/methylenetetrahydromethanopterin dehydrogenase (NADP+): Mchl_2133; methylenetetrahydrofolate dehydrogenase (NADP+) / methenyltetrahydrofolate cyclohydrolase: Mchl_5700.
(3) 5,10-Methenyltetrahydrofolate <=> 10-Formyltetrahydrofolate. 5,10-Methenyltetrahydrofolate + H2O <=> 10-Formyltetrahydrofolate + H+ (R01655, EC 3.5.4.9). Catalysed by methylenetetrahydrofolate dehydrogenase (NADP+) / methenyltetrahydrofolate cyclohydrolase: Mchl_5700; methenyltetrahydrofolate cyclohydrolase: Mchl_2134.
(4) 10-Formyltetrahydrofolate => Tetrahydrofolate. Tetrahydrofolate + Formate + ATP <=> ADP + Orthophosphate + 10-Formyltetrahydrofolate (R00943, EC 6.3.4.3). Catalysed by formate--tetrahydrofolate ligase: Mchl_0447.

[Lipoic acid biosynthesis, plants and bacteria, octanoyl-ACP => dihydrolipoyl-E2/H (module M00881, complete in this genome)]
(1) Octanoyl-[acp] => [Lipoyl-carrier protein E2]-N6-octanoyl-L-lysine. Octanoyl-[acp] + Lipoyl-carrier protein E2 <=> [Lipoyl-carrier protein E2]-N6-octanoyl-L-lysine + Acyl-carrier protein (R12427, EC 2.3.1.181). Catalysed by lipoyl(octanoyl) transferase: Mchl_4581.
(2) [Lipoyl-carrier protein E2]-N6-octanoyl-L-lysine => Enzyme N6-(dihydrolipoyl)lysine. [Lipoyl-carrier protein E2]-N6-octanoyl-L-lysine + [Fe-S] cluster scaffold protein carrying a [4Fe-4S]2+ cluster + 2 S-Adenosyl-L-methionine + 2 Reduced [2Fe-2S] ferredoxin + 8 H+ <=> Enzyme N6-(dihydrolipoyl)lysine + [Fe-S] cluster scaffold protein + 2 Hydrogen sulfide + 4 Fe2+ + 2 L-Methionine + 2 5'-Deoxyadenosine + 2 Oxidized [2Fe-2S] ferredoxin (R12423, EC 2.8.1.8). Catalysed by lipoyl synthase: Mchl_3027.
(3) From the substrate of step 1: Octanoyl-[acp] => [Glycine cleavage system H]-N6-octanoyl-L-lysine. Octanoyl-[acp] + Glycine cleavage system H <=> [Glycine cleavage system H]-N6-octanoyl-L-lysine + Acyl-carrier protein (R12428, EC 2.3.1.181). Catalysed by lipoyl(octanoyl) transferase: Mchl_4581.
(4) [Glycine cleavage system H]-N6-octanoyl-L-lysine => Dihydrolipoylprotein. [Glycine cleavage system H]-N6-octanoyl-L-lysine + [Fe-S] cluster scaffold protein carrying a [4Fe-4S]2+ cluster + 2 S-Adenosyl-L-methionine + 2 Reduced [2Fe-2S] ferredoxin + 8 H+ <=> Dihydrolipoylprotein + [Fe-S] cluster scaffold protein + 2 Hydrogen sulfide + 4 Fe2+ + 2 L-Methionine + 2 5'-Deoxyadenosine + 2 Oxidized [2Fe-2S] ferredoxin (R12424, EC 2.8.1.8). Catalysed by lipoyl synthase: Mchl_3027.

[Glutathione biosynthesis, glutamate => glutathione (module M00118, complete in this genome)]
(1) L-Glutamate => gamma-L-Glutamyl-L-cysteine. ATP + L-Glutamate + L-Cysteine <=> ADP + Orthophosphate + gamma-L-Glutamyl-L-cysteine (R00894, EC 6.3.2.2). Catalysed by glutamate---cysteine ligase: Mchl_0861.
(2) gamma-L-Glutamyl-L-cysteine => Glutathione. ATP + gamma-L-Glutamyl-L-cysteine + Glycine <=> ADP + Orthophosphate + Glutathione (R00497, EC 6.3.2.3). Catalysed by glutathione synthase: Mchl_0901.

[Cobalamin biosynthesis, anaerobic, uroporphyrinogen III => sirohydrochlorin => cobyrinate a,c-diamide (module M00924, partly present)]
(1) Uroporphyrinogen III => Precorrin 2. Reaction R03194 (Mchl_3547, Mchl_5731), as in step 1 of module M00925.
(2) Precorrin 2 => Sirohydrochlorin. Precorrin 2 + NAD+ <=> Sirohydrochlorin + NADH + H+ (R03947, EC 1.3.1.76). Catalysed by uroporphyrin-III C-methyltransferase / precorrin-2 dehydrogenase / sirohydrochlorin ferrochelatase: Mchl_3547.
(3) Sirohydrochlorin => Cobalt-sirohydrochlorin. Reaction R05807. No gene is listed for this step.
(4) Cobalt-sirohydrochlorin => Cobalt-factor III. Cobalt-sirohydrochlorin + S-Adenosyl-L-methionine <=> Cobalt-factor III + S-Adenosyl-L-homocysteine (R05808, EC 2.1.1.151). Catalysed by precorrin-2/cobalt-factor-2 C20-methyltransferase: Mchl_1711, Mchl_5690.
(5) Cobalt-factor III => Cobalt-precorrin 4. S-Adenosyl-L-methionine + Cobalt-factor III + Reduced acceptor <=> S-Adenosyl-L-homocysteine + Cobalt-precorrin 4 + Acceptor (R11580, EC 2.1.1.272). Catalysed by precorrin-3B C17-methyltransferase / cobalt-factor III methyltransferase: Mchl_1710, Mchl_5689.
(6) Cobalt-precorrin 4 => Cobalt-precorrin 5A. Cobalt-precorrin 4 + S-Adenosyl-L-methionine <=> Cobalt-precorrin 5A + S-Adenosyl-L-homocysteine (R05810, EC 2.1.1.271). Catalysed by precorrin-4/cobalt-precorrin-4 C11-methyltransferase: Mchl_1166, Mchl_5685.
(7) Cobalt-precorrin 5A => Cobalt-precorrin 5B. Cobalt-precorrin 5A + H2O <=> Cobalt-precorrin 5B + Acetaldehyde (R07772, EC 3.7.1.12). Catalysed by cobalt-precorrin 5A hydrolase: Mchl_1162, Mchl_5686.
(8) Cobalt-precorrin 5B => Cobalt-precorrin 6. Cobalt-precorrin 5B + S-Adenosyl-L-methionine <=> Cobalt-precorrin 6 + S-Adenosyl-L-homocysteine (R07773, EC 2.1.1.195). Catalysed by cobalt-precorrin-5B (C1)-methyltransferase: Mchl_5729.
(9) Cobalt-precorrin 6 => Cobalt-dihydro-precorrin 6. Cobalt-precorrin 6 + NADH + H+ <=> Cobalt-dihydro-precorrin 6 + NAD+ (R05812, EC 1.3.1.106). Catalysed by precorrin-6A/cobalt-precorrin-6A reductase: Mchl_5189, Mchl_5688.
(10) Cobalt-dihydro-precorrin 6 => Cobalt-precorrin 7. Cobalt-dihydro-precorrin 6 + S-Adenosyl-L-methionine <=> Cobalt-precorrin 7 + S-Adenosyl-L-homocysteine + CO2 (R07774, EC 2.1.1.196). Catalysed by precorrin-6B C5,15-methyltransferase / cobalt-precorrin-6B C5,C15-methyltransferase: Mchl_1161, Mchl_5687.
(11) Cobalt-precorrin 7 => Cobalt-precorrin 8. Cobalt-precorrin 7 + S-Adenosyl-L-methionine <=> Cobalt-precorrin 8 + S-Adenosyl-L-homocysteine (R07775, EC 2.1.1.289). Catalysed by precorrin-6B C5,15-methyltransferase / cobalt-precorrin-6B C5,C15-methyltransferase: Mchl_1161, Mchl_5687.
(12) Cobalt-precorrin 8 <=> Cobyrinate (R05814, EC 5.4.99.60). Catalysed by precorrin-8X/cobalt-precorrin-8 methylmutase: Mchl_1712, Mchl_5691.
(13) Cobyrinate => Cob(II)yrinate a,c diamide. Cobyrinate + 2 L-Glutamine + 2 ATP + 2 H2O <=> Cob(II)yrinate a,c diamide + 2 L-Glutamate + 2 ADP + 2 Orthophosphate (R05815, EC 6.3.5.11). Catalysed by cobyrinic acid a,c-diamide synthase: Mchl_1167.

[Cobalamin biosynthesis, cobyrinate a,c-diamide => cobalamin (module M00122, partly present)]
(1) Cob(II)yrinate a,c diamide => Adenosyl cobyrinate a,c diamide. 2 ATP + 2 Cob(II)yrinate a,c diamide + [Reduced NADPH---hemoprotein reductase] <=> 2 Triphosphate + 2 Adenosyl cobyrinate a,c diamide + [Oxidized NADPH---hemoprotein reductase] (R12184, EC 2.5.1.17). Catalysed by cob(I)alamin adenosyltransferase: Mchl_1821; cob(I)alamin adenosyltransferase: Mchl_1723, Mchl_5722.
(2) Adenosyl cobyrinate a,c diamide => Adenosyl cobyrinate hexaamide. Adenosyl cobyrinate a,c diamide + 4 L-Glutamine + 4 ATP + 4 H2O <=> Adenosyl cobyrinate hexaamide + 4 L-Glutamate + 4 Orthophosphate + 4 ADP (R05225, EC 6.3.5.10). Catalysed by adenosylcobyric acid synthase: Mchl_5190, Mchl_5723.
(3) Adenosyl cobyrinate hexaamide => Adenosyl cobinamide. ATP + Adenosyl cobyrinate hexaamide + (R)-1-Aminopropan-2-ol <=> ADP + Orthophosphate + Adenosyl cobinamide (R07302, EC 6.3.1.10). Catalysed by cobalamin biosynthesis protein CobC: Mchl_5192, Mchl_5730; adenosylcobinamide-phosphate synthase: Mchl_5191, Mchl_5724.
(4) Adenosyl cobinamide => Adenosyl cobinamide phosphate. Adenosyl cobinamide + ATP <=> Adenosyl cobinamide phosphate + ADP (R05221, EC 2.7.1.156). Catalysed by adenosylcobinamide kinase / adenosylcobinamide-phosphate guanylyltransferase: Mchl_1722, Mchl_5721. Alternatively: Adenosyl cobinamide + GTP <=> Adenosyl cobinamide phosphate + GDP (R06558, EC 2.7.1.156). Catalysed by adenosylcobinamide kinase / adenosylcobinamide-phosphate guanylyltransferase: Mchl_1722, Mchl_5721.
- Alternative to steps 3-4: Adenosyl cobyrinate hexaamide => Adenosyl cobinamide phosphate. Adenosyl cobyrinate hexaamide + D-1-Aminopropan-2-ol O-phosphate + ATP <=> Adenosyl cobinamide phosphate + ADP + Orthophosphate (R06529, EC 6.3.1.10). Catalysed by cobalamin biosynthesis protein CobC: Mchl_5192, Mchl_5730; adenosylcobinamide-phosphate synthase: Mchl_5191, Mchl_5724.
(5) Adenosyl cobinamide phosphate => Adenosine-GDP-cobinamide. Adenosyl cobinamide phosphate + GTP <=> Adenosine-GDP-cobinamide + Diphosphate (R05222, EC 2.7.7.62). Catalysed by adenosylcobinamide kinase / adenosylcobinamide-phosphate guanylyltransferase: Mchl_1722, Mchl_5721.
(6) New starting compound: Dimethylbenzimidazole => N1-(5-Phospho-alpha-D-ribosyl)-5,6-dimethylbenzimidazole. Nicotinate D-ribonucleotide + Dimethylbenzimidazole <=> Nicotinate + N1-(5-Phospho-alpha-D-ribosyl)-5,6-dimethylbenzimidazole + H+ (R04148, EC 2.4.2.21). Catalysed by nicotinate-nucleotide--dimethylbenzimidazole phosphoribosyltransferase: Mchl_0872, Mchl_5702.
(7) N1-(5-Phospho-alpha-D-ribosyl)-5,6-dimethylbenzimidazole => alpha-Ribazole. Reaction R04594. No gene is listed for this step.
(8) Adenosine-GDP-cobinamide + alpha-Ribazole => Cobamide coenzyme. Cobamide coenzyme + GMP <=> Adenosine-GDP-cobinamide + alpha-Ribazole (R05223, EC 2.7.8.26). Catalysed by adenosylcobinamide-GDP ribazoletransferase: Mchl_0871.

[Riboflavin biosynthesis, plants and bacteria, GTP => riboflavin/FMN/FAD (module M00125, partly present)]
(1) GTP => 2,5-Diamino-6-(5-phospho-D-ribosylamino)pyrimidin-4(3H)-one. GTP + 4 H2O <=> Formate + 2,5-Diamino-6-(5-phospho-D-ribosylamino)pyrimidin-4(3H)-one + 2 Orthophosphate (R00425, EC 3.5.4.25). Catalysed by 3,4-dihydroxy 2-butanone 4-phosphate synthase / GTP cyclohydrolase II: Mchl_3217.
(2) 2,5-Diamino-6-(5-phospho-D-ribosylamino)pyrimidin-4(3H)-one => 5-Amino-6-(5'-phosphoribosylamino)uracil. 2,5-Diamino-6-(5-phospho-D-ribosylamino)pyrimidin-4(3H)-one + H2O <=> 5-Amino-6-(5'-phosphoribosylamino)uracil + Ammonia (R03459, EC 3.5.4.26). Catalysed by diaminohydroxyphosphoribosylaminopyrimidine deaminase / 5-amino-6-(5-phosphoribosylamino)uracil reductase: Mchl_3492.
(3) 5-Amino-6-(5'-phosphoribosylamino)uracil => 5-Amino-6-(5'-phospho-D-ribitylamino)uracil. 5-Amino-6-(5'-phospho-D-ribitylamino)uracil + NADP+ <=> 5-Amino-6-(5'-phosphoribosylamino)uracil + NADPH + H+ (R03458, EC 1.1.1.193). Catalysed by diaminohydroxyphosphoribosylaminopyrimidine deaminase / 5-amino-6-(5-phosphoribosylamino)uracil reductase: Mchl_3492.
(4) 5-Amino-6-(5'-phospho-D-ribitylamino)uracil => 5-Amino-6-(1-D-ribitylamino)uracil. Reaction R07280. No gene is listed for this step.
(5) New starting compound: D-Ribulose 5-phosphate => L-3,4-Dihydroxybutan-2-one 4-phosphate. D-Ribulose 5-phosphate <=> L-3,4-Dihydroxybutan-2-one 4-phosphate + Formate (R07281, EC 4.1.99.12). Catalysed by 3,4-dihydroxy 2-butanone 4-phosphate synthase / GTP cyclohydrolase II: Mchl_3217.
(6) 5-Amino-6-(1-D-ribitylamino)uracil + L-3,4-Dihydroxybutan-2-one 4-phosphate => 6,7-Dimethyl-8-(D-ribityl)lumazine. 5-Amino-6-(1-D-ribitylamino)uracil + L-3,4-Dihydroxybutan-2-one 4-phosphate <=> 6,7-Dimethyl-8-(D-ribityl)lumazine + 2 H2O + Orthophosphate (R04457, EC 2.5.1.78). Catalysed by 6,7-dimethyl-8-ribityllumazine synthase: Mchl_3486.
(7) 6,7-Dimethyl-8-(D-ribityl)lumazine => Riboflavin. 2 6,7-Dimethyl-8-(D-ribityl)lumazine <=> Riboflavin + 5-Amino-6-(1-D-ribitylamino)uracil (R00066, EC 2.5.1.9). Catalysed by riboflavin synthase: Mchl_3491.
(8) Riboflavin => FMN. ATP + Riboflavin <=> ADP + FMN (R00549, EC 2.7.1.26). Catalysed by riboflavin kinase / FMN adenylyltransferase: Mchl_0453.
(9) FMN => FAD. ATP + FMN <=> Diphosphate + FAD (R00161, EC 2.7.7.2). Catalysed by riboflavin kinase / FMN adenylyltransferase: Mchl_0453.

[Heme biosynthesis, plants and bacteria, glutamate => heme (module M00121, partly present)]
(1) L-Glutamate => L-Glutamyl-tRNA(Glu). tRNA(Glu) + L-Glutamate + ATP <=> L-Glutamyl-tRNA(Glu) + Diphosphate + AMP (R05578, EC 6.1.1.17). Catalysed by glutamyl-tRNA synthetase: Mchl_5146, Mchl_5220.
(2) L-Glutamyl-tRNA(Glu) => (S)-4-Amino-5-oxopentanoate. Reaction R04109. No gene is listed for this step.
(3) (S)-4-Amino-5-oxopentanoate => 5-Aminolevulinate. Reaction R02272. No gene is listed for this step.
(4) 5-Aminolevulinate => Porphobilinogen. 2 5-Aminolevulinate <=> Porphobilinogen + 2 H2O (R00036, EC 4.2.1.24). Catalysed by porphobilinogen synthase: Mchl_4608.
(5) Porphobilinogen => Hydroxymethylbilane. 4 Porphobilinogen + H2O <=> Hydroxymethylbilane + 4 Ammonia (R00084, EC 2.5.1.61). Catalysed by hydroxymethylbilane synthase: Mchl_5316.
(6) Hydroxymethylbilane => Uroporphyrinogen III. Hydroxymethylbilane <=> Uroporphyrinogen III + H2O (R03165, EC 4.2.1.75). Catalysed by uroporphyrinogen-III synthase: Mchl_0747.
(7) Uroporphyrinogen III => Coproporphyrinogen III. Uroporphyrinogen III <=> Coproporphyrinogen III + 4 CO2 (R03197, EC 4.1.1.37). Catalysed by uroporphyrinogen decarboxylase: Mchl_1772.
(8) Coproporphyrinogen III => Protoporphyrinogen IX. Coproporphyrinogen III + Oxygen <=> Protoporphyrinogen IX + 2 CO2 + 2 H2O (R03220, EC 1.3.3.3). Catalysed by coproporphyrinogen III oxidase: Mchl_0684.
(9) Protoporphyrinogen IX => Protoporphyrin. Protoporphyrinogen IX + 3 Acceptor <=> Protoporphyrin + 3 Reduced acceptor (R12605, EC 1.3.99.-). Catalysed by protoporphyrinogen IX oxidase: Mchl_1774.
(10) Protoporphyrin => Heme. Protoporphyrin + Fe2+ <=> Heme + 2 H+ (R00310, EC 4.98.1.1). Catalysed by protoporphyrin/coproporphyrin ferrochelatase: Mchl_1748.

[Pimeloyl-ACP biosynthesis, BioC-BioH pathway, malonyl-ACP => pimeloyl-ACP (module M00572, partly present)]
(1) Malonyl-[acyl-carrier protein] => Malonyl-[acp] methyl ester. Reaction R09543. No gene is listed for this step.
(2) Malonyl-[acp] methyl ester => 3-Ketoglutaryl-[acp] methyl ester. Malonyl-[acp] methyl ester + Malonyl-[acyl-carrier protein] <=> 3-Ketoglutaryl-[acp] methyl ester + CO2 + Acyl-carrier protein (R10115, EC 2.3.1.179, 2.3.1.41). Catalysed by 3-oxoacyl-[acyl-carrier-protein] synthase I: Mchl_0458; 3-oxoacyl-[acyl-carrier-protein] synthase II: Mchl_0494, Mchl_5005, Mchl_5006.
(3) 3-Ketoglutaryl-[acp] methyl ester => 3-Hydroxyglutaryl-[acp] methyl ester. 3-Ketoglutaryl-[acp] methyl ester + NADPH + H+ <=> 3-Hydroxyglutaryl-[acp] methyl ester + NADP+ (R10116, EC 1.1.1.100). Catalysed by 3-oxoacyl-[acyl-carrier protein] reductase: Mchl_0336, Mchl_0492, Mchl_3728, Mchl_5004, Mchl_5053.
(4) 3-Hydroxyglutaryl-[acp] methyl ester => Enoylglutaryl-[acp] methyl ester. 3-Hydroxyglutaryl-[acp] methyl ester <=> Enoylglutaryl-[acp] methyl ester + H2O (R10117, EC 4.2.1.59). Catalysed by 3-hydroxyacyl-[acyl-carrier-protein] dehydratase: Mchl_5007, Mchl_5140.
